One subsystem of 1415775.6 (emmamglass/PATHGENN), a genome-scale metabolic model of Clostridium baratii str. Sullivan: 4 reactions and 6 genes.
The model file names no subsystems; reactions are grouped by the subsystem or pathway that their identifiers have in BiGG, VMH, KEGG or MetaCyc, so a group may be only a fragment of its pathway.
Identifiers like cbv:U729_1254 are KEGG genes, often of other species, which seem to stand in for this genome's matching genes.

- L-Alanine + UDP-MurNAc + ATP => UDP-N-acetylmuramoyl-L-alanine + ADP + Phosphate + H+ in the cytosol. UDP-N-acetylmuramate:L-alanine ligase (ADP-forming) (EC 6.3.2.8), encoded by cbv:U729_1254 or metz:METMT2_0819.
- D-Glutamate + UDP-N-acetylmuramoyl-L-alanine + ATP => UDP-N-acetylmuramoyl-L-alanyl-D-glutamate + ADP + Phosphate + H+ in the cytosol. UDP-N-acetylmuramoyl-L-alanine:D-glutamate ligase(ADP-forming) (EC 6.3.2.9), encoded by cbv:U729_1292.
- D-Glutamine + H2O => NH3 + D-Glutamate in the cytosol. D-Glutamine amidohydrolase (EC 3.5.1.2, 3.5.1.35, 3.5.1.38), encoded by cbv:U729_1993 or cbv:U729_931.
- L-Glutamate <=> D-Glutamate in the cytosol. Glutamate Racemase (EC 5.1.1.3), encoded by cbv:U729_1178.

Subsystem: D-Glutamine and D-glutamate metabolism